A KEGG organism pathway
Organism: Rhizobium sp. WYJ-E13 (Prokaryotes > Bacteria > Alphaproteobacteria > Rhizobium)
Projected from a reference pathway through KEGG orthologs, so not all of it need apply to this organism.

[Reactions]
Anthraniloyl-CoA => 2-Methylquinolin-4-ol. Anthraniloyl-CoA + 2 Malonyl-CoA <=> 2-Methylquinolin-4-ol + 3 CO2 + 3 CoA (R12049, EC 2.3.1.-). Catalysed by acyl carrier protein: KQ933_04510.

[Other genes on the map]
KQ933_30035

The pathway described above: Biosynthesis of various antibiotics - Rhizobium sp. WYJ-E13
KEGG pathway rhiw00998
Class: Metabolism > Biosynthesis of other secondary metabolites
